Porphyrin and chlorophyll metabolism in Porphyromonas gingivalis W83
Subsystem of 242619.8 (emmamglass/PATHGENN), a genome-scale metabolic model of Porphyromonas gingivalis W83. It holds 35 reactions and 37 genes.
The model file names no subsystems; reactions are grouped by the subsystem or pathway that their identifiers have in BiGG, VMH, KEGG or MetaCyc, so a group may be only a fragment of its pathway.
The model names genes by KEGG entries, such as pgi:PG_0212. These are probably homologs, not this organism's own genes.

1. S-Adenosyl-L-Methionine:1-Precorrin-6Y C5,15-Methyltransferase (C-12-Decarboxylating) (rxn03491_c), EC 2.1.1.132
   Precorrin 6B + 2 S-Adenosyl-L-methionine <-> Precorrin 8 + CO2 + 2 S-Adenosyl-homocysteine + 2 H+  (cytosol)
   Genes: pgi:PG_0212

2. S-Adenosyl-L-Methionine:Cobalt-Precorrin-5B (C1)-Methyltransferase (rxn07587_c), EC 2.1.1.195
   Cobalt-precorrin 5B + S-Adenosyl-L-methionine <-> Cobalt-precorrin 6 + S-Adenosyl-homocysteine + H+  (cytosol)
   Genes: fpa:FPR_29210 or pgi:PG_0210 or pth:PTH_0951 or fpra:CG447_11805

3. S-adenosyl-L-methionine:precorrin-4 C11 methyltransferase (rxn03514_c), EC 2.1.1.133
   Precorrin 4 + S-Adenosyl-L-methionine <-> Precorrin 5 + S-Adenosyl-homocysteine + H+  (cytosol)
   Genes: mana:MAMMFC1_04004

4. Precorrin-4 C11-Methyltransferase (rxn30072_c), EC 2.1.1.133
   Cobalt-precorrin 4 + S-Adenosyl-L-methionine <-> Cobalt-precorrin 5 + S-Adenosyl-homocysteine  (cytosol)
   Genes: mana:MAMMFC1_04004

5. S-Adenosyl-L-methionine:precorrin-4 C20-methyltransferase (rxn02775_c), EC 2.1.1.130
   Precorrin 2 + S-Adenosyl-L-methionine <-> Precorrin 3A + S-Adenosyl-homocysteine + H+  (cytosol)
   Genes: pgi:PG_0480

6. S-adenosyl-L-methionine:cobalt-factor-II C20-methyltransferase (rxn14270_c), EC 2.1.1.151
   Cobalt-precorrin 2 + S-Adenosyl-L-methionine <-> Cobalt-factor III + S-Adenosyl-homocysteine + H+  (cytosol)
   Genes: pgi:PG_0480

7. S-Adenosyl-L-methionine:precorrin-3B C17-methyltransferase (rxn03513_c), EC 2.1.1.131
   Precorrin 3B + S-Adenosyl-L-methionine <-> Precorrin 4 + S-Adenosyl-homocysteine + 2 H+  (cytosol)
   Genes: mas:Mahau_1236

8. precorrin-3B C17-methyltransferase (rxn04047_c), EC 2.1.1.131
   Cobalt-precorrin 3 + S-Adenosyl-L-methionine <-> Cobalt-precorrin 4 + S-Adenosyl-homocysteine + H+  (cytosol)
   Genes: mas:Mahau_1236

9. Uroporphyrinogen Methyltransferase (rxn35413_c), EC 2.1.1.107
   2 S-Adenosyl-L-methionine + UroporphyrinogenIII <-> 2 S-Adenosyl-homocysteine + H+ + Precorrin 2  (cytosol)
   Genes: cfi:Celf_1266

10. S-Adenosyl-L-methionine:uroporphyrin-III C-methyltransferase (rxn02774_c), EC 1.3.1.76
   NAD + Precorrin 2 <-> NADH + 2 H+ + Sirohydrochlorin  (cytosol)
   Genes: cfi:Celf_1266

11. Anaerobic Cobalt Chelatase (rxn37661_c), EC 4.99.1.3
   Sirohydrochlorin + Co2+ <-> 2 H+ + Cobalt-precorrin 2  (cytosol)
   Genes: pgi:PG_0669

12. Sirohydrochlorin Ferrochelatase (rxn28987_c), EC 4.99.1.4
   Sirohydrochlorin + Fe2+ <-> Siroheme + 2 H+  (cytosol)
   Genes: cfi:Celf_1266

13. ATP:cobinamide Cobeta-adenosyltransferase (rxn05029_c), EC 2.5.1.17
   Cobinamide + ATP <-> Adenosyl cobinamide + Triphosphate  (cytosol)
   Genes: pgi:PG_1162 or pgt:PGTDC60_1091

14. ATP:cob(I)yrinic acid-a,c-diamide Cobeta-adenosyltransferase (rxn03535_c), EC 2.5.1.17
   Cob(I)yrinate diamide + ATP <-> Adenosyl cobyrinate diamide + Triphosphate  (cytosol)
   Genes: pgi:PG_1162 or pgt:PGTDC60_1091

15. Atp:Cob(I)Alamin Co-Beta-Adenosyltransferase (rxn08194_c), EC 2.5.1.17
   Cbl + ATP <-> Calomide + Triphosphate  (cytosol)
   Genes: pgi:PG_1162 or pgt:PGTDC60_1091

16. Cobs (rxn19322_c), EC 2.7.8.26
   alpha-Ribazole + Adenosylcobinamide-GDP <-> H+ + GMP + Calomide  (cytosol)
   Genes: pgi:PG_0703

17. adenosylcobyric acid synthase (glutamine-hydrolysing) (rxn03540_c), EC 6.3.5.10
   4 H2O + 4 ATP + 4 L-Glutamine + Adenosyl cobyrinate diamide <-> Adenosylcobyric acid + 4 ADP + 4 Phosphate + 4 L-Glutamate + 4 H+  (cytosol)
   Genes: pgn:PGN_1260

18. Cobyrinate:L-Glutamine Amido-Ligase (Adp-Forming) (rxn06979_c), EC 6.3.5.11
   Cobyrinate + 2 H2O + 2 ATP + 2 L-Glutamine <-> 2 ADP + 2 Phosphate + 2 L-Glutamate + 2 H+ + Cob(II)yrinate diamide  (cytosol)
   Genes: pgi:PG_1163

19. rxn06887 (rxn06887_c), EC 6.3.5.9
   Hydrogenobyrinate + 2 H2O + 2 ATP + 2 L-Glutamine <-> 2 ADP + 2 Phosphate + 2 L-Glutamate + 2 H+ + Hydrogenobyrinate diamide  (cytosol)
   Genes: pgi:PG_1163

20. Hydrogenobyrinic-Acid-A,C-Diamide:Cobalt Cobalt-Ligase (Adp-Forming) (rxn10476_c), EC 6.6.1.2
   H2O + ATP + Co2+ + Hydrogenobyrinate diamide <-> ADP + Phosphate + Cob(II)yrinate diamide + 5 H+  (cytosol)
   Genes: pgi:PG_1553

21. Adenosylcobinamide-Phosphate Synthase (rxn24142_c), EC 6.3.1.10
   (R)-1-Aminopropan-2-yl phosphate + Adenosylcobyric acid + ATP <-> Adenosyl cobinamide phosphate + ADP + Phosphate + H+  (cytosol)
   Genes: pgi:PG_1159

22. rxn04413 (rxn04413_c), EC 2.7.1.156
   GTP + Adenosyl cobinamide <-> GDP + H+ + Adenosyl cobinamide phosphate  (cytosol)
   Genes: pgi:PG_0701

23. Adenosyl cobinamide phosphate guanyltransferase (rxn03537_c), EC 2.7.7.62
   GTP + Adenosyl cobinamide phosphate <-> Adenosylcobinamide-GDP + PPi  (cytosol)
   Genes: pgi:PG_0701

24. Adenosyl cobinamide kinase (rxn03536_c), EC 2.7.1.156
   Adenosyl cobinamide + ATP <-> Adenosyl cobinamide phosphate + ADP + H+  (cytosol)
   Genes: pgi:PG_0701

25. adenosylcobyric acid:(R)-1-aminopropan-2-ol ligase (ADP-forming) (rxn05054_c), EC 6.3.1.10
   1-Aminopropan-2-ol + ATP + Adenosylcobyric acid <-> ADP + Phosphate + H+ + Adenosyl cobinamide  (cytosol)
   Genes: pgi:PG_1159

26. adenosylcobinamide amidohydrolase (rxn03541_c), EC 3.5.1.90
   1-Aminopropan-2-ol + Adenosylcobyric acid <-> H2O + Adenosyl cobinamide  (cytosol)
   Genes: pcag:NCTC12856_00133

27. Coproporphyrinogen-Iii:S-Adenosyl-L-Methionine Oxidoreductase(Decarboxylating) (rxn32318_c), EC 1.3.98.3, 1.3.99.22
   CoproporphyrinogenIII + 2 S-Adenosyl-L-methionine <-> ProtoporphyrinogenIX + 2 5'-Deoxyadenosine + 2 CO2 + 2 L-Methionine  (cytosol)
   Genes: chy:CHY_0411 or buy:D8S85_13420 or pet:PEIBARAKI_5567

28. Protoporphyrinogen Oxidase (Ppox) (rxn31241_c), EC 1.3.3.4
   3 O2 + 2 ProtoporphyrinogenIX <-> 2 Protoporphyrin + 6 H2O  (cytosol)
   Genes: pgi:PG_2159

29. Magnesium-protoporphyrin IX chelatase (rxn38539_c), EC 6.6.1.1
   Mg + H2O + ATP + Protoporphyrin <-> Mg-protoporphyrin IX + ADP + Phosphate + 3 H+  (cytosol)
   Genes: mka:MK0192 or naj:B1756_11035 or hlm:DV707_02860 or paut:Pdca_14000

30. FCLT (rxn30378_c), EC 4.99.1.1
   Protoporphyrin + Fe2+ <-> Heme + 2 H+  (cytosol)
   Genes: pgi:PG_0127

31. Ferroxidase, Iron Ii:Oxygen Oxidoreductase (rxn31826_c), EC 1.16.3.1
   O2 + 4 Fe2+ + 4 H+ <-> 4 fe3 + 2 H2O  (cytosol)
   Genes: mik:FOE78_15645

32. Hydroxymethylbilane hydro-lyase(cyclizing) (rxn31104_c), EC 4.2.1.75
   Hydroxymethylbilane <-> UroporphyrinogenIII + H2O  (cytosol)
   Genes: pgi:PG_0202 or ial:IALB_0540

33. L-threonine-O-3-phosphate carboxy-lyase (rxn04385_c), EC 4.1.1.81
   L-Threonine phosphate + H+ -> CO2 + (R)-1-Aminopropan-2-yl phosphate  (cytosol)
   Genes: pgi:PG_1160 or pgi:PG_0012

34. CobT (rxn38087_c), EC 2.4.2.21
   Dimethylbenzimidazole + Nicotinate ribonucleotide <-> H+ + Niacin + alpha-Ribazole 5'-phosphate  (cytosol)
   Genes: pgi:PG_0702

35. alpha-ribazole 5-phosphate phosphatase (rxn03150_c), EC 3.1.3.73
   alpha-Ribazole 5'-phosphate + H2O -> alpha-Ribazole + Phosphate  (cytosol)
   Genes: cth:Cthe_3153 or pgi:PG_2026 or pgi:PG_0704

Genes: pgi:PG_1553, pgi:PG_0212, pgi:PG_1162, pgt:PGTDC60_1091, chy:CHY_0411, buy:D8S85_13420, pet:PEIBARAKI_5567, pgi:PG_1159, mik:FOE78_15645, fpa:FPR_29210, pgi:PG_0210, pth:PTH_0951, fpra:CG447_11805, pgi:PG_2159, mana:MAMMFC1_04004, pgi:PG_0480, pgi:PG_0669, pgi:PG_0701, mas:Mahau_1236, mka:MK0192, naj:B1756_11035, hlm:DV707_02860, paut:Pdca_14000, pgn:PGN_1260, pgi:PG_0202, ial:IALB_0540, cth:Cthe_3153, pgi:PG_2026, pgi:PG_0704, pgi:PG_1160, pgi:PG_0012, pgi:PG_0127, pgi:PG_1163, cfi:Celf_1266, pgi:PG_0702, pgi:PG_0703, pcag:NCTC12856_00133